The Consensus Genome-Scale Metabolic Model of Yeast (hongzhonglu/digital_cell_course): Transport [c, ce]
Organism: Saccharomyces cerevisiae S288C
29 reactions and 2 genes.

- (1->3)-beta-D-glucan [cell envelope] ⇌ (1->3)-beta-D-glucan [cytoplasm]. (1->3)-beta-D-glucan transport, no gene assigned.
- choline [cell envelope] ⇌ choline [cytoplasm]. choline transport, encoded by HNM1 or PNS1.
- ATP [cytoplasm] ⇌ ATP [cell envelope]. ATP transport, cytoplasm-cell envelope, no gene assigned.
- ADP [cytoplasm] ⇌ ADP [cell envelope]. ADP transport, cytoplasm-cell envelope, no gene assigned.
- H+ [cytoplasm] ⇌ H+ [cell envelope]. H+ transport, cytoplasm-cell envelope, no gene assigned.
- palmitate [cell envelope] ⇌ palmitate [cytoplasm]. palmitate transport, cell envelope-cytoplasm, no gene assigned.
- palmitoleate [cell envelope] ⇌ palmitoleate [cytoplasm]. palmitoleate transport, cell envelope-cytoplasm, no gene assigned.
- stearate [cell envelope] ⇌ stearate [cytoplasm]. stearate transport, cell envelope-cytoplasm, no gene assigned.
- oleate [cell envelope] ⇌ oleate [cytoplasm]. oleate transport, cell envelope-cytoplasm, no gene assigned.
- icosanoyl-CoA [cell envelope] ⇌ icosanoyl-CoA [cytoplasm]. icosanoyl-CoA transport, cell envelope-cytoplasm, no gene assigned.
- docosanoyl-CoA [cell envelope] ⇌ docosanoyl-CoA [cytoplasm]. docosanoyl-CoA transport, cell envelope-cytoplasm, no gene assigned.
- tetracosanoyl-CoA [cell envelope] ⇌ tetracosanoyl-CoA [cytoplasm]. tetracosanoyl-CoA transport, cell envelope-cytoplasm, no gene assigned.
- hexacosanoyl-CoA [cell envelope] ⇌ hexacosanoyl-CoA [cytoplasm]. hexacosanoyl-CoA transport, cell envelope-cytoplasm, no gene assigned.
- 1-phosphatidyl-1D-myo-inositol 4,5-bisphosphate (1-16:0, 2-16:1) [cell envelope] ⇌ 1-phosphatidyl-1D-myo-inositol 4,5-bisphosphate (1-16:0, 2-16:1) [cytoplasm]. 1-phosphatidyl-1D-myo-inositol 4,5-bisphosphate (1-16:0, 2-16:1) transport, cell envelope-cytoplasm, no gene assigned.
- 1-phosphatidyl-1D-myo-inositol 4,5-bisphosphate (1-16:1, 2-16:1) [cell envelope] ⇌ 1-phosphatidyl-1D-myo-inositol 4,5-bisphosphate (1-16:1, 2-16:1) [cytoplasm]. 1-phosphatidyl-1D-myo-inositol 4,5-bisphosphate (1-16:1, 2-16:1) transport, cell envelope-cytoplasm, no gene assigned.
- 1-phosphatidyl-1D-myo-inositol 4,5-bisphosphate (1-18:0, 2-16:1) [cell envelope] ⇌ 1-phosphatidyl-1D-myo-inositol 4,5-bisphosphate (1-18:0, 2-16:1) [cytoplasm]. 1-phosphatidyl-1D-myo-inositol 4,5-bisphosphate (1-18:0, 2-16:1) transport, cell envelope-cytoplasm, no gene assigned.
- 1-phosphatidyl-1D-myo-inositol 4,5-bisphosphate (1-18:1, 2-16:1) [cell envelope] ⇌ 1-phosphatidyl-1D-myo-inositol 4,5-bisphosphate (1-18:1, 2-16:1) [cytoplasm]. 1-phosphatidyl-1D-myo-inositol 4,5-bisphosphate (1-18:1, 2-16:1) transport, cell envelope-cytoplasm, no gene assigned.
- 1-phosphatidyl-1D-myo-inositol 4,5-bisphosphate (1-16:0, 2-18:1) [cell envelope] ⇌ 1-phosphatidyl-1D-myo-inositol 4,5-bisphosphate (1-16:0, 2-18:1) [cytoplasm]. 1-phosphatidyl-1D-myo-inositol 4,5-bisphosphate (1-16:0, 2-18:1) transport, cell envelope-cytoplasm, no gene assigned.
- 1-phosphatidyl-1D-myo-inositol 4,5-bisphosphate (1-16:1, 2-18:1) [cell envelope] ⇌ 1-phosphatidyl-1D-myo-inositol 4,5-bisphosphate (1-16:1, 2-18:1) [cytoplasm]. 1-phosphatidyl-1D-myo-inositol 4,5-bisphosphate (1-16:1, 2-18:1) transport, cell envelope-cytoplasm, no gene assigned.
- 1-phosphatidyl-1D-myo-inositol 4,5-bisphosphate (1-18:0, 2-18:1) [cell envelope] ⇌ 1-phosphatidyl-1D-myo-inositol 4,5-bisphosphate (1-18:0, 2-18:1) [cytoplasm]. 1-phosphatidyl-1D-myo-inositol 4,5-bisphosphate (1-18:0, 2-18:1) transport, cell envelope-cytoplasm, no gene assigned.
- 1-phosphatidyl-1D-myo-inositol 4,5-bisphosphate (1-18:1, 2-18:1) [cell envelope] ⇌ 1-phosphatidyl-1D-myo-inositol 4,5-bisphosphate (1-18:1, 2-18:1) [cytoplasm]. 1-phosphatidyl-1D-myo-inositol 4,5-bisphosphate (1-18:1, 2-18:1) transport, cell envelope-cytoplasm, no gene assigned.
- 1-phosphatidyl-1D-myo-inositol 4-phosphate (1-16:0, 2-16:1) [cell envelope] ⇌ 1-phosphatidyl-1D-myo-inositol 4-phosphate (1-16:0, 2-16:1) [cytoplasm]. 1-phosphatidyl-1D-myo-inositol 4-phosphate (1-16:0, 2-16:1) transport, cell envelope-cytoplasm, no gene assigned.
- 1-phosphatidyl-1D-myo-inositol 4-phosphate (1-16:1, 2-16:1) [cell envelope] ⇌ 1-phosphatidyl-1D-myo-inositol 4-phosphate (1-16:1, 2-16:1) [cytoplasm]. 1-phosphatidyl-1D-myo-inositol 4-phosphate (1-16:1, 2-16:1) transport, cell envelope-cytoplasm, no gene assigned.
- 1-phosphatidyl-1D-myo-inositol 4-phosphate (1-18:0, 2-16:1) [cell envelope] ⇌ 1-phosphatidyl-1D-myo-inositol 4-phosphate (1-18:0, 2-16:1) [cytoplasm]. 1-phosphatidyl-1D-myo-inositol 4-phosphate (1-18:0, 2-16:1) transport, cell envelope-cytoplasm, no gene assigned.
- 1-phosphatidyl-1D-myo-inositol 4-phosphate (1-18:1, 2-16:1) [cell envelope] ⇌ 1-phosphatidyl-1D-myo-inositol 4-phosphate (1-18:1, 2-16:1) [cytoplasm]. 1-phosphatidyl-1D-myo-inositol 4-phosphate (1-18:1, 2-16:1) transport, cell envelope-cytoplasm, no gene assigned.
- 1-phosphatidyl-1D-myo-inositol 4-phosphate (1-16:0, 2-18:1) [cell envelope] ⇌ 1-phosphatidyl-1D-myo-inositol 4-phosphate (1-16:0, 2-18:1) [cytoplasm]. 1-phosphatidyl-1D-myo-inositol 4-phosphate (1-16:0, 2-18:1) transport, cell envelope-cytoplasm, no gene assigned.
- 1-phosphatidyl-1D-myo-inositol 4-phosphate (1-16:1, 2-18:1) [cell envelope] ⇌ 1-phosphatidyl-1D-myo-inositol 4-phosphate (1-16:1, 2-18:1) [cytoplasm]. 1-phosphatidyl-1D-myo-inositol 4-phosphate (1-16:1, 2-18:1) transport, cell envelope-cytoplasm, no gene assigned.
- 1-phosphatidyl-1D-myo-inositol 4-phosphate (1-18:0, 2-18:1) [cell envelope] ⇌ 1-phosphatidyl-1D-myo-inositol 4-phosphate (1-18:0, 2-18:1) [cytoplasm]. 1-phosphatidyl-1D-myo-inositol 4-phosphate (1-18:0, 2-18:1) transport, cell envelope-cytoplasm, no gene assigned.
- 1-phosphatidyl-1D-myo-inositol 4-phosphate (1-18:1, 2-18:1) [cell envelope] ⇌ 1-phosphatidyl-1D-myo-inositol 4-phosphate (1-18:1, 2-18:1) [cytoplasm]. 1-phosphatidyl-1D-myo-inositol 4-phosphate (1-18:1, 2-18:1) transport, cell envelope-cytoplasm, no gene assigned.